One subsystem of Gut microbiome atlas model msp_0831, a genome-scale metabolic model of Faecalicoccus pleomorphus (metagenomic species pangenome msp_0831): 13 reactions.
The model file names no subsystems; reactions are grouped by the subsystem or pathway that their identifiers have in BiGG, VMH, KEGG or MetaCyc, so a group may be only a fragment of its pathway.

reaction | equation | compartment | EC | gene rule | PMID
2,5-dioxopentanoate:NADP+ 5-oxidoreductase | H2O + NADP + 2,5-Dioxopentanoate -> NADPH + 2-Oxoglutarate + 2 H+ | cytosol | 1.2.1.26 | - | -
UDPglucose:NAD+ oxidoreductase | H2O + 2 NAD + UDP-glucose -> 2 NADH + 3 H+ + UDPglucuronate | cytosol | 1.1.1.22 | - | -
D-xylose:NADP+ 1-oxidoreductase | NADP + Xylose <-> NADPH + H+ + D-Xylonolactone | cytosol | 1.1.1.179 | - | -
D-Altronate hydro-lyase | D-Altronate -> H2O + 2-keto-3-deoxygluconate | cytosol | 4.2.1.7 | - | -
ATP:D-xylulose 5-phosphotransferase | ATP + D-Lyxulose -> ADP + D-Xylulose5-phosphate | cytosol | 2.7.1.17 | - | -
L-ribulose-5-phosphate 4-epimerase | L-ribulose-5-phosphate <-> D-Xylulose5-phosphate | cytosol | 5.1.3.4 | - | -
L-Xylulose 1-phosphate lactaldehyde-lyase | L-Xylulose 1-phosphate -> Glycerone-phosphate + Glycolaldehyde | cytosol | 4.1.2.19 | - | -
ATP:L-xylulose 5-phosphotransferase | ATP + L-Lyxulose -> ADP + L-Xylulose 5-phosphate | cytosol | 2.7.1.53 | - | -
L-ribulose-5-phosphate 3-epimerase | L-ribulose-5-phosphate <-> L-Xylulose 5-phosphate | cytosol | 5.1.3.22, 5.-.-.- | - | -
D-Altronate:NAD+ 3-oxidoreductase | NAD + D-Altronate <-> NADH + H+ + D-Tagaturonate | cytosol | 1.1.1.58 | - | -
3-Dehydro-L-gulonate:NAD+ 2-oxidoreductase | NADH + H+ + 2,3-Dioxo-L-gulonate -> NAD + 3-Dehydro-L-gulonate | cytosol | 1.1.1.130 | - | -
ATP:3-dehydro-L-gulonate 6-phosphotransferase | ATP + 3-Dehydro-L-gulonate -> ADP + 3-keto-L-gulonate-6-phosphate | cytosol | 2.7.1.53 | - | -
3-Dehydro-L-gulonate:NADP+ 2-oxidoreductase | NADPH + H+ + 2,3-Dioxo-L-gulonate -> NADP + 3-Dehydro-L-gulonate | cytosol | 1.1.1.130 | - | -

Subsystem: Pentose and glucuronate interconversions